# Pyruvate metabolism - Pseudomonas syringae pv. syringae B728a
KEGG pathway psb00620
Organism: Pseudomonas syringae pv. syringae B728a (Prokaryotes > Bacteria > other Gammaproteobacteria > Pseudomonas)
Genes are placed on KEGG's reference pathway by orthology. The organism may not use every step.
Class: Metabolism > Carbohydrate metabolism

[Pyruvate oxidation, pyruvate => acetyl-CoA (module M00307, complete in this genome)]
(1) Pyruvate + Thiamin diphosphate => 2-(alpha-Hydroxyethyl)thiamine diphosphate. Pyruvate + Thiamin diphosphate <=> 2-(alpha-Hydroxyethyl)thiamine diphosphate + CO2 (R00014, EC 1.2.4.1). Catalysed by pyruvate dehydrogenase E1 component: Psyr_0518, Psyr_1625.
(2) 2-(alpha-Hydroxyethyl)thiamine diphosphate + Enzyme N6-(lipoyl)lysine <=> [Dihydrolipoyllysine-residue acetyltransferase] S-acetyldihydrolipoyllysine + Thiamin diphosphate (R03270, EC 1.2.4.1). Catalysed by pyruvate dehydrogenase E1 component: Psyr_0518, Psyr_1625.
(3) [Dihydrolipoyllysine-residue acetyltransferase] S-acetyldihydrolipoyllysine <=> Acetyl-CoA + Enzyme N6-(dihydrolipoyl)lysine. Acetyl-CoA + Enzyme N6-(dihydrolipoyl)lysine <=> CoA + [Dihydrolipoyllysine-residue acetyltransferase] S-acetyldihydrolipoyllysine (R02569, EC 2.3.1.12). Catalysed by pyruvate dehydrogenase E2 component (dihydrolipoyllysine-residue acetyltransferase): Psyr_0517.
  Alternative to steps 1-3: Pyruvate => Acetyl-CoA. Pyruvate + CoA + NAD+ <=> Acetyl-CoA + CO2 + NADH + H+ (R00209, EC 1.2.1.104). Catalysed by pyruvate dehydrogenase E1 component: Psyr_0518, Psyr_1625; dihydrolipoyl dehydrogenase: Psyr_2011; pyruvate dehydrogenase E2 component (dihydrolipoyllysine-residue acetyltransferase): Psyr_0517.
(4) Enzyme N6-(dihydrolipoyl)lysine <=> Enzyme N6-(lipoyl)lysine. Enzyme N6-(dihydrolipoyl)lysine + NAD+ <=> Enzyme N6-(lipoyl)lysine + NADH + H+ (R07618, EC 1.8.1.4). Catalysed by dihydrolipoyl dehydrogenase: Psyr_2011.

[C4-dicarboxylic acid cycle, NADP - malic enzyme type (module M00172, partly present)]
(1) Phosphoenolpyruvate => Oxaloacetate. Orthophosphate + Oxaloacetate <=> H2O + Phosphoenolpyruvate + CO2 (R00345, EC 4.1.1.31). Catalysed by phosphoenolpyruvate carboxylase: Psyr_1318.
(2) Oxaloacetate <=> (S)-Malate. Reaction R00343. No gene is listed for this step.
(3) (S)-Malate <=> Pyruvate + CO2. (S)-Malate + NADP+ <=> Pyruvate + CO2 + NADPH + H+ (R00216, EC 1.1.1.40). Catalysed by malate dehydrogenase (oxaloacetate-decarboxylating)(NADP+): Psyr_0401.
(4) Pyruvate <=> Phosphoenolpyruvate. Reaction R00206. No gene is listed for this step.

[Further reactions]
  Acetyl-CoA <=> Acetyl phosphate. Acetyl-CoA + Orthophosphate <=> CoA + Acetyl phosphate (R00230, EC 2.3.1.8). Catalysed by phosphate acetyltransferase: Psyr_1007.
  Pyruvate <=> Phosphoenolpyruvate. ATP + Pyruvate + H2O <=> AMP + Phosphoenolpyruvate + Orthophosphate (R00199, EC 2.7.9.2). Catalysed by pyruvate, water dikinase: Psyr_2090.
  Phosphoenolpyruvate => Pyruvate. ATP + Pyruvate <=> ADP + Phosphoenolpyruvate (R00200, EC 2.7.1.40). Catalysed by pyruvate kinase: Psyr_4029.
  Acetate <=> Acetyl adenylate. ATP + Acetate <=> Diphosphate + Acetyl adenylate (R00316, EC 6.2.1.1). Catalysed by acetyl-CoA synthetase: Psyr_3572.
  Acetyl adenylate <=> Acetyl-CoA. Acetyl adenylate + CoA <=> AMP + Acetyl-CoA (R00236, EC 6.2.1.1). Catalysed by acetyl-CoA synthetase: Psyr_3572.
  Acetyl-CoA => Acetoacetyl-CoA. 2 Acetyl-CoA <=> CoA + Acetoacetyl-CoA (R00238, EC 2.3.1.9). Catalysed by acetyl-CoA C-acetyltransferase: Psyr_0645, Psyr_0824, Psyr_2725, Psyr_3031.
  Acetyl-CoA => (S)-Malate. (S)-Malate + CoA <=> Acetyl-CoA + H2O + Glyoxylate (R00472, EC 2.3.3.9). Catalysed by malate synthase: Psyr_4700.
  (S)-Malate <=> Pyruvate. (S)-Malate + NAD+ <=> Pyruvate + CO2 + NADH + H+ (R00214, EC 1.1.1.38). Catalysed by malate dehydrogenase (oxaloacetate-decarboxylating): Psyr_1561.
  Pyruvate => Oxaloacetate. ATP + Pyruvate + HCO3- <=> ADP + Orthophosphate + Oxaloacetate (R00344, EC 6.4.1.1). Catalysed by pyruvate carboxylase subunit A: Psyr_5061; pyruvate carboxylase subunit B: Psyr_5060.
  Oxaloacetate => Pyruvate. Oxaloacetate <=> Pyruvate + CO2 (R00217, EC 4.1.1.112). Catalysed by oxaloacetate decarboxylase: Psyr_1256.
  Pyruvate => Acetate. Pyruvate + Ubiquinone + H2O <=> Acetate + Ubiquinol + CO2 (R03145, EC 1.2.5.1). Catalysed by pyruvate dehydrogenase (quinone): Psyr_2314.
  Acetate <=> Acetyl-CoA. Succinyl-CoA + Acetate <=> Acetyl-CoA + Succinate (R10343, EC 2.8.3.18). Catalysed by succinyl-CoA:acetate CoA-transferase: Psyr_5019.
  Acetyl-CoA => Malonyl-CoA. ATP + Acetyl-CoA + HCO3- <=> ADP + Orthophosphate + Malonyl-CoA (R00742, EC 6.4.1.2). Catalysed by acetyl-CoA carboxylase, biotin carboxylase subunit: Psyr_4401; acetyl-CoA carboxylase carboxyl transferase subunit alpha: Psyr_1359; acetyl-CoA carboxylase carboxyl transferase subunit beta: Psyr_1664; acetyl-CoA carboxylase biotin carboxyl carrier protein: Psyr_4400; acetyl-CoA/propionyl-CoA/long-chain acyl-CoA carboxylase, biotin carboxylase, biotin carboxyl carrier protein: Psyr_0500.
  Acetyl-CoA => alpha-Isopropylmalate. alpha-Isopropylmalate + CoA <=> Acetyl-CoA + 3-Methyl-2-oxobutanoic acid + H2O (R01213, EC 2.3.3.13). Catalysed by 2-isopropylmalate synthase: Psyr_1257.
  Oxaloacetate <=> Phosphoenolpyruvate. ATP + Oxaloacetate <=> ADP + Phosphoenolpyruvate + CO2 (R00341, EC 4.1.1.49). Catalysed by phosphoenolpyruvate carboxykinase (ATP): Psyr_0168.
  Phosphoenolpyruvate => Pyruvate. Nucleoside triphosphate + Pyruvate <=> NDP + Phosphoenolpyruvate (R02320, EC 2.7.1.40). Catalysed by pyruvate kinase: Psyr_4029.
  (S)-Malate <=> Fumarate. (S)-Malate <=> Fumarate + H2O (R01082, EC 4.2.1.2). Catalysed by fumarate hydratase, class I: Psyr_4031; fumarate hydratase, class II: Psyr_3661.
  (S)-Malate <=> Oxaloacetate. (S)-Malate + FAD <=> Oxaloacetate + FADH2 (R01257, EC 1.1.5.4). Catalysed by malate dehydrogenase (quinone): Psyr_0976, Psyr_2387.
  (S)-Lactate => Pyruvate. (S)-Lactate + 2 Ferricytochrome c <=> Pyruvate + 2 Ferrocytochrome c + 2 H+ (R00196, EC 1.1.2.3). Catalysed by L-lactate dehydrogenase (cytochrome): Psyr_0908.
  Ethanol <=> Acetaldehyde. Ethanol + NADP+ <=> Acetaldehyde + NADPH + H+ (R00746, EC 1.1.1.2). Catalysed by alcohol dehydrogenase (NADP+): Psyr_1992, Psyr_2431.
  Acetaldehyde <=> Acetate. Acetaldehyde + NAD+ + H2O <=> Acetate + NADH + H+ (R00710, EC 1.2.1.3). Catalysed by aldehyde dehydrogenase (NAD+): Psyr_3402, Psyr_3524.
  Acetaldehyde <=> Acetate. Acetaldehyde + NADP+ + H2O <=> Acetate + NADPH + H+ (R00711, EC 1.2.1.-). Catalysed by aldehyde dehydrogenase: Psyr_0629.
  Ethanol <=> Acetaldehyde. Ethanol + NAD+ <=> Acetaldehyde + NADH + H+ (R00754, EC 1.1.1.1). Catalysed by S-(hydroxymethyl)glutathione dehydrogenase / alcohol dehydrogenase: Psyr_1367, Psyr_2956; alcohol dehydrogenase: Psyr_3987.
  (R)-S-Lactoylglutathione => (R)-Lactate. (R)-S-Lactoylglutathione + H2O <=> Glutathione + (R)-Lactate (R01736, EC 3.1.2.6). Catalysed by hydroxyacylglutathione hydrolase: Psyr_1761.
  (R)-Lactaldehyde <=> Methylglyoxal. (R)-Lactaldehyde + NAD+ <=> Methylglyoxal + NADH + H+ (R02527, EC 1.1.1.79). Catalysed by glyoxylate/hydroxypyruvate reductase: Psyr_0147.
  (R)-S-Lactoylglutathione <=> Methylglyoxal. (R)-S-Lactoylglutathione <=> Glutathione + Methylglyoxal (R02530, EC 4.4.1.5). Catalysed by lactoylglutathione lyase: Psyr_2973.

[Other genes on the map]
  Psyr_1043: D-isomer specific 2-hydroxyacid dehydrogenase, catalytic region:D-isomer specific 2-hydroxyacid dehydrogenase, NAD-binding protein [K00090; EC 1.1.1.79, 1.1.1.81, 1.1.1.215]

[Modules complete in this genome]
  Pyruvate oxidation, pyruvate => acetyl-CoA (M00307)
